One subsystem of PSTv6 (gregmedlock/psy_recon), a genome-scale metabolic model of an organism or community that the file does not name: 3 reactions and 3 genes.

1. dTDP-4-dehydrorhamnose reductase, EC 1.1.1.133
   dTDP-rhamnose + NADP <=> dTDP-4-oxo-L-rhamnose + H+ + NADPH  (cytosol)
   Genes: PSPTO_1080

2. dTDP-4-dehydrorhamnose 3,5-epimerase, EC 5.1.3.13
   dTDP-4-oxo-6-deoxy-D-glucose <=> dTDP-4-oxo-L-rhamnose  (cytosol)
   Genes: PSPTO_1077

3. dTDPglucose 4,6-dehydratase, EC 4.2.1.46
   dTDPglucose => dTDP-4-oxo-6-deoxy-D-glucose + H2O  (cytosol)
   Genes: PSPTO_1081

Subsystem: Streptomycin biosynthesis